Pathway: Valine, leucine and isoleucine biosynthesis - Staphylococcus aureus subsp. aureus 55/2053
KEGG pathway saua00290
Organism: Staphylococcus aureus subsp. aureus 55/2053 (Prokaryotes > Bacteria > Bacilli > Staphylococcus)
The steps and any description are KEGG's general ones. This genome's genes are matched to them by orthology.
Class: Metabolism > Amino acid metabolism

[Valine/isoleucine biosynthesis, pyruvate => valine / 2-oxobutanoate => isoleucine (module M00019, complete in this genome)]
(1) Pyruvate => (S)-2-Acetolactate. (S)-2-Acetolactate + CO2 <=> 2 Pyruvate (R00226, EC 2.2.1.6). Catalysed by acetolactate synthase I/II/III large subunit: SAAG_00041, SAAG_02553; acetolactate synthase I/III small subunit: SAAG_02554.
(2) (S)-2-Acetolactate <=> 3-Hydroxy-3-methyl-2-oxobutanoic acid (R05071, EC 1.1.1.86). Catalysed by ketol-acid reductoisomerase: SAAG_02555.
(3) 3-Hydroxy-3-methyl-2-oxobutanoic acid <=> (R)-2,3-Dihydroxy-3-methylbutanoate. (R)-2,3-Dihydroxy-3-methylbutanoate + NADP+ <=> 3-Hydroxy-3-methyl-2-oxobutanoic acid + NADPH + H+ (R04440, EC 1.1.1.86). Catalysed by ketol-acid reductoisomerase: SAAG_02555.
Alternative to steps 2-3: (S)-2-Acetolactate => (R)-2,3-Dihydroxy-3-methylbutanoate. (R)-2,3-Dihydroxy-3-methylbutanoate + NADP+ <=> (S)-2-Acetolactate + NADPH + H+ (R04439, EC 1.1.1.86). Catalysed by ketol-acid reductoisomerase: SAAG_02555.
(4) (R)-2,3-Dihydroxy-3-methylbutanoate => 3-Methyl-2-oxobutanoic acid. (R)-2,3-Dihydroxy-3-methylbutanoate <=> 3-Methyl-2-oxobutanoic acid + H2O (R04441, EC 4.2.1.9). Catalysed by dihydroxy-acid dehydratase: SAAG_02552.
(5) 3-Methyl-2-oxobutanoic acid => L-Valine. L-Valine + 2-Oxoglutarate <=> 3-Methyl-2-oxobutanoic acid + L-Glutamate (R01214, EC 2.6.1.42). Catalysed by branched-chain amino acid aminotransferase: SAAG_00972.
(6) New starting compound: 2-Oxobutanoate => (S)-2-Aceto-2-hydroxybutanoate. Pyruvate + 2-Oxobutanoate <=> (S)-2-Aceto-2-hydroxybutanoate + CO2 (R08648, EC 2.2.1.6). Catalysed by acetolactate synthase I/II/III large subunit: SAAG_00041, SAAG_02553; acetolactate synthase I/III small subunit: SAAG_02554.
(7) (S)-2-Aceto-2-hydroxybutanoate <=> (R)-3-Hydroxy-3-methyl-2-oxopentanoate (R05069, EC 1.1.1.86). Catalysed by ketol-acid reductoisomerase: SAAG_02555.
(8) (R)-3-Hydroxy-3-methyl-2-oxopentanoate <=> (R)-2,3-Dihydroxy-3-methylpentanoate. (R)-2,3-Dihydroxy-3-methylpentanoate + NADP+ <=> (R)-3-Hydroxy-3-methyl-2-oxopentanoate + NADPH + H+ (R05068, EC 1.1.1.86). Catalysed by ketol-acid reductoisomerase: SAAG_02555.
(9) (R)-2,3-Dihydroxy-3-methylpentanoate => (S)-3-Methyl-2-oxopentanoic acid. (R)-2,3-Dihydroxy-3-methylpentanoate <=> (S)-3-Methyl-2-oxopentanoic acid + H2O (R05070, EC 4.2.1.9). Catalysed by dihydroxy-acid dehydratase: SAAG_02552.
(10) (S)-3-Methyl-2-oxopentanoic acid => L-Isoleucine. L-Isoleucine + 2-Oxoglutarate <=> (S)-3-Methyl-2-oxopentanoic acid + L-Glutamate (R02199, EC 2.6.1.42). Catalysed by branched-chain amino acid aminotransferase: SAAG_00972.

[Leucine biosynthesis, 2-oxoisovalerate => 2-oxoisocaproate (module M00432, complete in this genome)]
(1) 3-Methyl-2-oxobutanoic acid + Acetyl-CoA => alpha-Isopropylmalate. alpha-Isopropylmalate + CoA <=> Acetyl-CoA + 3-Methyl-2-oxobutanoic acid + H2O (R01213, EC 2.3.3.13). Catalysed by 2-isopropylmalate synthase: SAAG_01331, SAAG_02556.
(2) alpha-Isopropylmalate <=> (2R,3S)-3-Isopropylmalate. alpha-Isopropylmalate <=> 2-Isopropylmaleate + H2O (R03968, EC 4.2.1.33). Catalysed by 3-isopropylmalate/(R)-2-methylmalate dehydratase large subunit: SAAG_02558; 3-isopropylmalate/(R)-2-methylmalate dehydratase small subunit: SAAG_02559. Then: (2R,3S)-3-Isopropylmalate <=> 2-Isopropylmaleate + H2O (R04001, EC 4.2.1.33). Catalysed by 3-isopropylmalate/(R)-2-methylmalate dehydratase large subunit: SAAG_02558; 3-isopropylmalate/(R)-2-methylmalate dehydratase small subunit: SAAG_02559.
(3) (2R,3S)-3-Isopropylmalate => 4-Methyl-2-oxopentanoate. (2R,3S)-3-Isopropylmalate + NAD+ <=> (2S)-2-Isopropyl-3-oxosuccinate + NADH + H+ (R04426, EC 1.1.1.85). Catalysed by 3-isopropylmalate dehydrogenase: SAAG_02557. Then: 4-Methyl-2-oxopentanoate + CO2 <=> (2S)-2-Isopropyl-3-oxosuccinate (R01652). Non-enzymatic.

[Isoleucine biosynthesis, pyruvate => 2-oxobutanoate (module M00535, partly present)]
(1) Pyruvate => (R)-2-Methylmalate. Reaction R07399. No gene is listed for this step.
(2) (R)-2-Methylmalate => 2-Methylmaleate. (R)-2-Methylmalate <=> 2-Methylmaleate + H2O (R03896, EC 4.2.1.35). Catalysed by 3-isopropylmalate/(R)-2-methylmalate dehydratase large subunit: SAAG_02558; 3-isopropylmalate/(R)-2-methylmalate dehydratase small subunit: SAAG_02559.
(3) 2-Methylmaleate => D-erythro-3-Methylmalate. 2-Methylmaleate + H2O <=> D-erythro-3-Methylmalate (R03898, EC 4.2.1.35). Catalysed by 3-isopropylmalate/(R)-2-methylmalate dehydratase large subunit: SAAG_02558; 3-isopropylmalate/(R)-2-methylmalate dehydratase small subunit: SAAG_02559.
(4) D-erythro-3-Methylmalate => 2-Oxobutanoate. 2-Oxobutanoate + CO2 + NADH + H+ <=> D-erythro-3-Methylmalate + NAD+ (R00994, EC 1.1.1.85). Catalysed by 3-isopropylmalate dehydrogenase: SAAG_02557.

[Further reactions]
L-Threonine => 2-Oxobutanoate. L-Threonine <=> 2-Oxobutanoate + Ammonia (R00996, EC 4.3.1.19). Catalysed by threonine dehydratase: SAAG_02048, SAAG_02560.
L-Leucine <=> 4-Methyl-2-oxopentanoate. L-Leucine + 2-Oxoglutarate <=> 4-Methyl-2-oxopentanoate + L-Glutamate (R01090, EC 2.6.1.42). Catalysed by branched-chain amino acid aminotransferase: SAAG_00972.

[Modules complete in this genome]
Valine/isoleucine biosynthesis, pyruvate => valine / 2-oxobutanoate => isoleucine (M00019)
Isoleucine biosynthesis, threonine => 2-oxobutanoate => isoleucine (M00570)
Leucine biosynthesis, 2-oxoisovalerate => 2-oxoisocaproate (M00432)
